Cardiolipin Biosynthesis CL(i-13:0/14:0/i-18:0/23:0) (SMP0310728, PW316385)

Organism: Mus musculus
Category: Metabolite Pathway / Metabolic
Propagated by homology from PW233333

Reactions among these elements
1. Dihydroxyacetone phosphate + NADH => Glycerol 3-phosphate + NAD; catalyst: Glycerol-3-phosphate dehydrogenase [NAD(+)], cytoplasmic (Gpd1)
2. Isotridecanoyl-CoA + Glycerol 3-phosphate => Coenzyme A + LysoPA(i-13:0/0:0); catalyst: Glycerol-3-phosphate acyltransferase

Proteins
Glycerol-3-phosphate dehydrogenase [NAD(+)], cytoplasmic (Gpd1, P13707); Glycerol-3-phosphate dehydrogenase [NAD(+)], cytoplasmic (Gpd1, Q5DTS5); 1-Acyl-sn-glycerol-3-phosphate acyltransferase epsilon (Agpat5, Q9D1E8); 1-acyl-sn-glycerol-3-phosphate acyltransferase epsilon (Agpat5, Q8CGN6); Phosphatidate cytidylyltransferase 2 (Cds2, Q99L43); Phosphatidate cytidylyltransferase 2 (Cds2, Q6NSU1); CDP-diacylglycerol--glycerol-3-phosphate 3-phosphatidyltransferase, mitochondrial (Pgs1, Q8BHF7); CDP-diacylglycerol--glycerol-3-phosphate 3-phosphatidyltransferase, mitochondrial (Pgs1, Q8R4R7); Phosphatidylglycerophosphatase and protein-tyrosine phosphatase 1 (Ptpmt1, Q66GT5); Phosphatidylglycerophosphatase and protein-tyrosine phosphatase 1 (Ptpmt1, Q9D622); Glycerol-3-phosphate acyltransferase; Cardiolipin synthase

Genes in the diagram
Gpam, Crls1

Metabolites
Coenzyme A; Cytidine monophosphate; Cytidine triphosphate; Dihydroxyacetone phosphate; Glycerol 3-phosphate; Hydrogen Ion; Isotridecanoyl-CoA; LysoPA(i-13:0/0:0); NAD; NADH; PG(16:0/16:0); Phosphate; Pyrophosphate; Tetradecanoyl-CoA ; Water

Summary
Cardiolipin (CL) is an important component of the inner mitochondrial membrane where it constitutes about 20% of the total lipid composition. It is essential for the optimal function of numerous enzymes that are involved in mitochondrial energy metabolism (Wikipedia). Cardiolipin biosynthesis occurs mainly in the mitochondria, but there also exists an alternative synthesis route for CDP-diacylglycerol that takes place in the endoplasmic reticulum. This second route may supplement this pathway. All membrane-localized enzymes are coloured dark green in the image. First, dihydroxyacetone phosphate (or glycerone phosphate) from glycolysis is used by the cytosolic enzyme glycerol-3-phosphate dehydrogenase [NAD(+)] to synthesize sn-glycerol 3-phosphate. Second, the mitochondrial outer membrane enzyme glycerol-3-phosphate acyltransferase esterifies an acyl-group to the sn-1 position of sn-glycerol 3-phosphate to form 1-acyl-sn-glycerol 3-phosphate (lysophosphatidic acid or LPA). Third, the enzyme 1-acyl-sn-glycerol-3-phosphate acyltransferase converts LPA into phosphatidic acid (PA or 1,2-diacyl-sn-glycerol 3-phosphate) by esterifying an acyl-group to the sn-2 position of the glycerol backbone. PA is then transferred to the inner mitochondrial membrane to continue cardiolipin synthesis. Fourth, magnesium-dependent phosphatidate cytidylyltransferase catalyzes the conversion of PA into CDP-diacylglycerol. Fifth, CDP-diacylglycerol--glycerol-3-phosphate 3-phosphatidyltransferase synthesizes phosphatidylglycerophosphate (PGP). Sixth, phosphatidylglycerophosphatase and protein-tyrosine phosphatase dephosphorylates PGP to form phosphatidylglycerol (PG). Last, cardiolipin synthase catalyzes the synthesis of cardiolipin by transferring a phosphatidyl group from a second CDP-diacylglycerol to PG. It requires a divalent metal cation cofactor.

References
PMID 3027100, PMID 3755721, PMID 3015943, PMID 1721057, PMID 16682971, PMID 16141072